# Cardiolipin Biosynthesis CL(a-15:0/16:0/i-20:0/21:0) (SMP0314863)

Organism: Mus musculus
Category: Metabolite Pathway / Metabolic

## Description
Cardiolipin (CL) is an important component of the inner mitochondrial membrane where it constitutes about 20% of the total lipid composition. It is essential for the optimal function of numerous enzymes that are involved in mitochondrial energy metabolism (Wikipedia). Cardiolipin biosynthesis occurs mainly in the mitochondria, but there also exists an alternative synthesis route for CDP-diacylglycerol that takes place in the endoplasmic reticulum. This second route may supplement this pathway. All membrane-localized enzymes are coloured dark green in the image. First, dihydroxyacetone phosphate (or glycerone phosphate) from glycolysis is used by the cytosolic enzyme glycerol-3-phosphate dehydrogenase [NAD(+)] to synthesize sn-glycerol 3-phosphate. Second, the mitochondrial outer membrane enzyme glycerol-3-phosphate acyltransferase esterifies an acyl-group to the sn-1 position of sn-glycerol 3-phosphate to form 1-acyl-sn-glycerol 3-phosphate (lysophosphatidic acid or LPA). Third, the enzyme 1-acyl-sn-glycerol-3-phosphate acyltransferase converts LPA into phosphatidic acid (PA or 1,2-diacyl-sn-glycerol 3-phosphate) by esterifying an acyl-group to the sn-2 position of the glycerol backbone. PA is then transferred to the inner mitochondrial membrane to continue cardiolipin synthesis. Fourth, magnesium-dependent phosphatidate cytidylyltransferase catalyzes the conversion of PA into CDP-diacylglycerol. Fifth, CDP-diacylglycerol--glycerol-3-phosphate 3-phosphatidyltransferase synthesizes phosphatidylglycerophosphate (PGP). Sixth, phosphatidylglycerophosphatase and protein-tyrosine phosphatase dephosphorylates PGP to form phosphatidylglycerol (PG). Last, cardiolipin synthase catalyzes the synthesis of cardiolipin by transferring a phosphatidyl group from a second CDP-diacylglycerol to PG. It requires a divalent metal cation cofactor.

## Reactions among these elements
1. Dihydroxyacetone phosphate + NADH => Glycerol 3-phosphate + NAD; catalysed by Glycerol-3-phosphate dehydrogenase [NAD(+)], cytoplasmic (Gpd1)

## Proteins
Glycerol-3-phosphate dehydrogenase [NAD(+)], cytoplasmic (Gpd1, P13707); Glycerol-3-phosphate dehydrogenase [NAD(+)], cytoplasmic (Gpd1, Q5DTS5); 1-Acyl-sn-glycerol-3-phosphate acyltransferase epsilon (Agpat5, Q9D1E8); 1-acyl-sn-glycerol-3-phosphate acyltransferase epsilon (Agpat5, Q8CGN6); Phosphatidate cytidylyltransferase 2 (Cds2, Q99L43); Phosphatidate cytidylyltransferase 2 (Cds2, Q6NSU1); CDP-diacylglycerol--glycerol-3-phosphate 3-phosphatidyltransferase, mitochondrial (Pgs1, Q8BHF7); CDP-diacylglycerol--glycerol-3-phosphate 3-phosphatidyltransferase, mitochondrial (Pgs1, Q8R4R7); Phosphatidylglycerophosphatase and protein-tyrosine phosphatase 1 (Ptpmt1, Q66GT5); Phosphatidylglycerophosphatase and protein-tyrosine phosphatase 1 (Ptpmt1, Q9D622); Glycerol-3-phosphate acyltransferase; Cardiolipin synthase

## Genes in the diagram
Gpam, Crls1

## Metabolites
Anteisopentadecanoyl-CoA; Coenzyme A; Cytidine monophosphate; Cytidine triphosphate; Dihydroxyacetone phosphate; Glycerol 3-phosphate; Hydrogen Ion; NAD; NADH; PG(16:0/16:0); Phosphate; Pyrophosphate; Water

## References
PMID 3027100, PMID 3755721, PMID 3015943, PMID 1721057, PMID 16682971, PMID 16141072